# Cardiolipin Biosynthesis CL(a-13:0/18:2(9Z,11Z)/i-18:0/i-20:0)[rac] (SMP0537865)

Organism: Bos taurus
Category: Metabolite Pathway / Metabolic
Propagated by homology from SMP0352797

## Summary
Cardiolipin (CL) is an important component of the inner mitochondrial membrane where it constitutes about 20% of the total lipid composition. It is essential for the optimal function of numerous enzymes that are involved in mitochondrial energy metabolism (Wikipedia). Cardiolipin biosynthesis occurs mainly in the mitochondria, but there also exists an alternative synthesis route for CDP-diacylglycerol that takes place in the endoplasmic reticulum. This second route may supplement this pathway. All membrane-localized enzymes are coloured dark green in the image. First, dihydroxyacetone phosphate (or glycerone phosphate) from glycolysis is used by the cytosolic enzyme glycerol-3-phosphate dehydrogenase [NAD(+)] to synthesize sn-glycerol 3-phosphate. Second, the mitochondrial outer membrane enzyme glycerol-3-phosphate acyltransferase esterifies an acyl-group to the sn-1 position of sn-glycerol 3-phosphate to form 1-acyl-sn-glycerol 3-phosphate (lysophosphatidic acid or LPA). Third, the enzyme 1-acyl-sn-glycerol-3-phosphate acyltransferase converts LPA into phosphatidic acid (PA or 1,2-diacyl-sn-glycerol 3-phosphate) by esterifying an acyl-group to the sn-2 position of the glycerol backbone. PA is then transferred to the inner mitochondrial membrane to continue cardiolipin synthesis. Fourth, magnesium-dependent phosphatidate cytidylyltransferase catalyzes the conversion of PA into CDP-diacylglycerol. Fifth, CDP-diacylglycerol--glycerol-3-phosphate 3-phosphatidyltransferase synthesizes phosphatidylglycerophosphate (PGP). Sixth, phosphatidylglycerophosphatase and protein-tyrosine phosphatase dephosphorylates PGP to form phosphatidylglycerol (PG). Last, cardiolipin synthase catalyzes the synthesis of cardiolipin by transferring a phosphatidyl group from a second CDP-diacylglycerol to PG. It requires a divalent metal cation cofactor.

## Reactions among these elements
1. Dihydroxyacetone phosphate + NADH => Glycerol 3-phosphate + NAD; enzyme: Glycerol-3-phosphate dehydrogenase [NAD(+)], cytoplasmic (GPD1)
2. Anteisotridecanoyl-CoA + Glycerol 3-phosphate => Coenzyme A + LysoPA(a-13:0/0:0); enzyme: Glycerol-3-phosphate acyltransferase
3. LysoPA(a-13:0/0:0) + (9Z,11Z)-Octadecadienoyl-CoA => PA(a-13:0/18:2(9Z,11Z)) + Coenzyme A; enzyme: 1-Acyl-sn-glycerol-3-phosphate acyltransferase epsilon
4. Cytidine triphosphate + PA(a-13:0/18:2(9Z,11Z)) => Pyrophosphate + CDP-DG(a-13:0/18:2(9Z,11Z)); enzyme: Phosphatidate cytidylyltransferase 2
5. CDP-DG(a-13:0/18:2(9Z,11Z)) + Glycerol 3-phosphate => PGP(a-13:0/18:2(9Z,11Z)) + Cytidine monophosphate; enzyme: CDP-diacylglycerol--glycerol-3-phosphate 3-phosphatidyltransferase, mitochondrial

## Proteins
Glycerol-3-phosphate dehydrogenase [NAD(+)], cytoplasmic (GPD1, Q5EA88); Glycerol-3-phosphate dehydrogenase [NAD(+)], cytoplasmic (GPD1, Q2HJE6); Phosphatidate cytidylyltransferase 2 (CDS2, A0JNC1); CDP-diacylglycerol--glycerol-3-phosphate 3-phosphatidyltransferase, mitochondrial (PGS1, Q2KJ28); Glycerol-3-phosphate acyltransferase; 1-Acyl-sn-glycerol-3-phosphate acyltransferase epsilon; Phosphatidylglycerophosphatase and protein-tyrosine phosphatase 1; Cardiolipin synthase

## Genes in the diagram
GPAM, AGPAT4, PTPMT1, CRLS1

## Metabolites
(9Z,11Z)-Octadecadienoyl-CoA; Anteisotridecanoyl-CoA; CDP-DG(a-13:0/18:2(9Z,11Z)); CDP-DG(i-18:0/i-20:0); Coenzyme A; Cytidine monophosphate; Cytidine triphosphate; Dihydroxyacetone phosphate; Glycerol 3-phosphate; Hydrogen Ion; LysoPA(a-13:0/0:0); NAD; NADH; PA(a-13:0/18:2(9Z,11Z)); PG(16:0/16:0); PGP(a-13:0/18:2(9Z,11Z)); Phosphate; Pyrophosphate; Water

## References
PMID 16305752, PMID 16276094, PMID 19393038